Pathway: Biosynthesis of amino acids - Thioflavicoccus mobilis
KEGG pathway tmb01230
Organism: Thioflavicoccus mobilis (Prokaryotes > Bacteria > other Gammaproteobacteria > Thioflavicoccus)
Projected from a reference pathway through KEGG orthologs, so not all of it need apply to this organism.
Class: Pathway map

Valine/isoleucine biosynthesis, pyruvate => valine / 2-oxobutanoate => isoleucine (module M00019, complete in this genome):
1. Pyruvate => (S)-2-Acetolactate. (S)-2-Acetolactate + CO2 <=> 2 Pyruvate (R00226, EC 2.2.1.6). Catalysed by acetolactate synthase I/II/III large subunit: Thimo_0382, Thimo_3614; acetolactate synthase I/III small subunit: Thimo_0383.
2. (S)-2-Acetolactate <=> 3-Hydroxy-3-methyl-2-oxobutanoic acid (R05071, EC 1.1.1.86). Catalysed by ketol-acid reductoisomerase: Thimo_0384.
3. 3-Hydroxy-3-methyl-2-oxobutanoic acid => (R)-2,3-Dihydroxy-3-methylbutanoate. (R)-2,3-Dihydroxy-3-methylbutanoate + NADP+ <=> 3-Hydroxy-3-methyl-2-oxobutanoic acid + NADPH + H+ (R04440, EC 1.1.1.86). Catalysed by ketol-acid reductoisomerase: Thimo_0384.
* Alternative to steps 2-3: (S)-2-Acetolactate => (R)-2,3-Dihydroxy-3-methylbutanoate. (R)-2,3-Dihydroxy-3-methylbutanoate + NADP+ <=> (S)-2-Acetolactate + NADPH + H+ (R04439, EC 1.1.1.86). Catalysed by ketol-acid reductoisomerase: Thimo_0384.
4. (R)-2,3-Dihydroxy-3-methylbutanoate => 3-Methyl-2-oxobutanoic acid. (R)-2,3-Dihydroxy-3-methylbutanoate <=> 3-Methyl-2-oxobutanoic acid + H2O (R04441, EC 4.2.1.9). Catalysed by dihydroxy-acid dehydratase: Thimo_2371.
5. 3-Methyl-2-oxobutanoic acid <=> L-Valine. L-Valine + 2-Oxoglutarate <=> 3-Methyl-2-oxobutanoic acid + L-Glutamate (R01214, EC 2.6.1.42). Catalysed by branched-chain amino acid aminotransferase: Thimo_1703.
6. New starting compound: 2-Oxobutanoate => (S)-2-Aceto-2-hydroxybutanoate. Pyruvate + 2-Oxobutanoate <=> (S)-2-Aceto-2-hydroxybutanoate + CO2 (R08648, EC 2.2.1.6). Catalysed by acetolactate synthase I/II/III large subunit: Thimo_0382, Thimo_3614; acetolactate synthase I/III small subunit: Thimo_0383.
7. (S)-2-Aceto-2-hydroxybutanoate <=> (R)-3-Hydroxy-3-methyl-2-oxopentanoate (R05069, EC 1.1.1.86). Catalysed by ketol-acid reductoisomerase: Thimo_0384.
8. (R)-3-Hydroxy-3-methyl-2-oxopentanoate => (R)-2,3-Dihydroxy-3-methylpentanoate. (R)-2,3-Dihydroxy-3-methylpentanoate + NADP+ <=> (R)-3-Hydroxy-3-methyl-2-oxopentanoate + NADPH + H+ (R05068, EC 1.1.1.86). Catalysed by ketol-acid reductoisomerase: Thimo_0384.
9. (R)-2,3-Dihydroxy-3-methylpentanoate => (S)-3-Methyl-2-oxopentanoic acid. (R)-2,3-Dihydroxy-3-methylpentanoate <=> (S)-3-Methyl-2-oxopentanoic acid + H2O (R05070, EC 4.2.1.9). Catalysed by dihydroxy-acid dehydratase: Thimo_2371.
10. (S)-3-Methyl-2-oxopentanoic acid <=> L-Isoleucine. L-Isoleucine + 2-Oxoglutarate <=> (S)-3-Methyl-2-oxopentanoic acid + L-Glutamate (R02199, EC 2.6.1.42). Catalysed by branched-chain amino acid aminotransferase: Thimo_1703.

Lysine biosynthesis, succinyl-DAP pathway, aspartate => lysine (module M00016, complete in this genome):
1. L-Aspartate => 4-Phospho-L-aspartate. ATP + L-Aspartate <=> ADP + 4-Phospho-L-aspartate (R00480, EC 2.7.2.4). Catalysed by aspartate kinase: Thimo_2427.
2. 4-Phospho-L-aspartate => L-Aspartate 4-semialdehyde. L-Aspartate 4-semialdehyde + Orthophosphate + NADP+ <=> 4-Phospho-L-aspartate + NADPH + H+ (R02291, EC 1.2.1.11). Catalysed by aspartate-semialdehyde dehydrogenase: Thimo_2653.
3. L-Aspartate 4-semialdehyde => (2S,4S)-4-Hydroxy-2,3,4,5-tetrahydrodipicolinate. L-Aspartate 4-semialdehyde + Pyruvate <=> (2S,4S)-4-Hydroxy-2,3,4,5-tetrahydrodipicolinate + H2O (R10147, EC 4.3.3.7). Catalysed by 4-hydroxy-tetrahydrodipicolinate synthase: Thimo_2965.
4. (2S,4S)-4-Hydroxy-2,3,4,5-tetrahydrodipicolinate => 2,3,4,5-Tetrahydrodipicolinate. 2,3,4,5-Tetrahydrodipicolinate + NAD+ + H2O <=> (2S,4S)-4-Hydroxy-2,3,4,5-tetrahydrodipicolinate + NADH + H+ (R04198, EC 1.17.1.8). Catalysed by 4-hydroxy-tetrahydrodipicolinate reductase: Thimo_2534. Alternatively: 2,3,4,5-Tetrahydrodipicolinate + NADP+ + H2O <=> (2S,4S)-4-Hydroxy-2,3,4,5-tetrahydrodipicolinate + NADPH + H+ (R04199, EC 1.17.1.8). Catalysed by 4-hydroxy-tetrahydrodipicolinate reductase: Thimo_2534.
5. 2,3,4,5-Tetrahydrodipicolinate => N-Succinyl-2-L-amino-6-oxoheptanedioate. Succinyl-CoA + 2,3,4,5-Tetrahydrodipicolinate + H2O <=> CoA + N-Succinyl-2-L-amino-6-oxoheptanedioate (R04365, EC 2.3.1.117). Catalysed by 2,3,4,5-tetrahydropyridine-2,6-dicarboxylate N-succinyltransferase: Thimo_1206.
6. N-Succinyl-2-L-amino-6-oxoheptanedioate => N-Succinyl-LL-2,6-diaminoheptanedioate. N-Succinyl-LL-2,6-diaminoheptanedioate + 2-Oxoglutarate <=> N-Succinyl-2-L-amino-6-oxoheptanedioate + L-Glutamate (R04475, EC 2.6.1.17). Catalysed by acetylornithine/N-succinyldiaminopimelate aminotransferase: Thimo_3283; N-succinyldiaminopimelate aminotransferase: Thimo_1207.
7. N-Succinyl-LL-2,6-diaminoheptanedioate => LL-2,6-Diaminoheptanedioate. N-Succinyl-LL-2,6-diaminoheptanedioate + H2O <=> Succinate + LL-2,6-Diaminoheptanedioate (R02734, EC 3.5.1.18). Catalysed by succinyl-diaminopimelate desuccinylase: Thimo_2017.
8. LL-2,6-Diaminoheptanedioate <=> meso-2,6-Diaminoheptanedioate (R02735, EC 5.1.1.7). Catalysed by diaminopimelate epimerase: Thimo_3274.
9. meso-2,6-Diaminoheptanedioate => L-Lysine. meso-2,6-Diaminoheptanedioate <=> L-Lysine + CO2 (R00451, EC 4.1.1.20). Catalysed by diaminopimelate decarboxylase: Thimo_3440.

Shikimate pathway, phosphoenolpyruvate + erythrose-4P => chorismate (module M00022, complete in this genome):
1. Phosphoenolpyruvate + D-Erythrose 4-phosphate => 2-Dehydro-3-deoxy-D-arabino-heptonate 7-phosphate. Phosphoenolpyruvate + D-Erythrose 4-phosphate + H2O <=> 2-Dehydro-3-deoxy-D-arabino-heptonate 7-phosphate + Orthophosphate (R01826, EC 2.5.1.54). Catalysed by 3-deoxy-7-phosphoheptulonate synthase: Thimo_0120, Thimo_1211, Thimo_3097.
2. 2-Dehydro-3-deoxy-D-arabino-heptonate 7-phosphate => 3-Dehydroquinate. 2-Dehydro-3-deoxy-D-arabino-heptonate 7-phosphate <=> 3-Dehydroquinate + Orthophosphate (R03083, EC 4.2.3.4). Catalysed by 3-dehydroquinate synthase: Thimo_0089.
3. 3-Dehydroquinate => 3-Dehydroshikimate. 3-Dehydroquinate <=> 3-Dehydroshikimate + H2O (R03084, EC 4.2.1.10). Catalysed by 3-dehydroquinate dehydratase II: Thimo_0181.
4. 3-Dehydroshikimate => Shikimate. Shikimate + NADP+ <=> 3-Dehydroshikimate + NADPH + H+ (R02413, EC 1.1.1.25). Catalysed by shikimate dehydrogenase: Thimo_0134.
5. Shikimate => Shikimate 3-phosphate. ATP + Shikimate <=> ADP + Shikimate 3-phosphate (R02412, EC 2.7.1.71). Catalysed by shikimate kinase: Thimo_0088.
6. Shikimate 3-phosphate => 5-O-(1-Carboxyvinyl)-3-phosphoshikimate. Phosphoenolpyruvate + Shikimate 3-phosphate <=> Orthophosphate + 5-O-(1-Carboxyvinyl)-3-phosphoshikimate (R03460, EC 2.5.1.19). Catalysed by 3-phosphoshikimate 1-carboxyvinyltransferase: Thimo_1876.
7. 5-O-(1-Carboxyvinyl)-3-phosphoshikimate => Chorismate. 5-O-(1-Carboxyvinyl)-3-phosphoshikimate <=> Chorismate + Orthophosphate (R01714, EC 4.2.3.5). Catalysed by chorismate synthase: Thimo_1101.

Histidine biosynthesis, PRPP => histidine (module M00026, complete in this genome):
1. 5-Phospho-alpha-D-ribose 1-diphosphate => 1-(5-Phospho-D-ribosyl)-ATP. 1-(5-Phospho-D-ribosyl)-ATP + Diphosphate <=> ATP + 5-Phospho-alpha-D-ribose 1-diphosphate (R01071, EC 2.4.2.17). Catalysed by ATP phosphoribosyltransferase: Thimo_1261, Thimo_2749; ATP phosphoribosyltransferase regulatory subunit: Thimo_2387.
2. 1-(5-Phospho-D-ribosyl)-ATP => Phosphoribosyl-AMP. 1-(5-Phospho-D-ribosyl)-ATP + H2O <=> Phosphoribosyl-AMP + Diphosphate (R04035, EC 3.6.1.31). Catalysed by phosphoribosyl-ATP pyrophosphohydrolase: Thimo_1849.
3. Phosphoribosyl-AMP => 5-(5-Phospho-D-ribosylaminoformimino)-1-(5-phosphoribosyl)-imidazole-4-carboxamide. Phosphoribosyl-AMP + H2O <=> 5-(5-Phospho-D-ribosylaminoformimino)-1-(5-phosphoribosyl)-imidazole-4-carboxamide (R04037, EC 3.5.4.19). Catalysed by phosphoribosyl-AMP cyclohydrolase: Thimo_1848.
4. 5-(5-Phospho-D-ribosylaminoformimino)-1-(5-phosphoribosyl)-imidazole-4-carboxamide <=> N-(5'-Phospho-D-1'-ribulosylformimino)-5-amino-1-(5''-phospho-D-ribosyl)-4-imidazolecarboxamide (R04640, EC 5.3.1.16). Catalysed by phosphoribosylformimino-5-aminoimidazole carboxamide ribotide isomerase: Thimo_1847.
5. N-(5'-Phospho-D-1'-ribulosylformimino)-5-amino-1-(5''-phospho-D-ribosyl)-4-imidazolecarboxamide => D-erythro-1-(Imidazol-4-yl)glycerol 3-phosphate. N-(5'-Phospho-D-1'-ribulosylformimino)-5-amino-1-(5''-phospho-D-ribosyl)-4-imidazolecarboxamide + L-Glutamine <=> D-erythro-1-(Imidazol-4-yl)glycerol 3-phosphate + 1-(5'-Phosphoribosyl)-5-amino-4-imidazolecarboxamide + L-Glutamate (R04558, EC 4.3.2.10). Catalysed by imidazole glycerol-phosphate synthase: Thimo_1857.
6. D-erythro-1-(Imidazol-4-yl)glycerol 3-phosphate => 3-(Imidazol-4-yl)-2-oxopropyl phosphate. D-erythro-1-(Imidazol-4-yl)glycerol 3-phosphate <=> 3-(Imidazol-4-yl)-2-oxopropyl phosphate + H2O (R03457, EC 4.2.1.19). Catalysed by imidazoleglycerol-phosphate dehydratase: Thimo_1846.
7. 3-(Imidazol-4-yl)-2-oxopropyl phosphate => L-Histidinol phosphate. L-Histidinol phosphate + 2-Oxoglutarate <=> 3-(Imidazol-4-yl)-2-oxopropyl phosphate + L-Glutamate (R03243, EC 2.6.1.9). Catalysed by histidinol-phosphate aminotransferase: Thimo_1303, Thimo_2747.
8. L-Histidinol phosphate => L-Histidinol. Reaction R03013. No gene is listed for this step.
9. L-Histidinol => L-Histidinal. L-Histidinol + NAD+ <=> L-Histidinal + NADH + H+ (R03012, EC 1.1.1.23). Catalysed by histidinol dehydrogenase: Thimo_2748.
10. L-Histidinal => L-Histidine. L-Histidinal + H2O + NAD+ <=> L-Histidine + NADH + H+ (R01163, EC 1.1.1.23). Catalysed by histidinol dehydrogenase: Thimo_2748.

Tryptophan biosynthesis, chorismate => tryptophan (module M00023, complete in this genome):
1. Chorismate => Anthranilate. Chorismate + Ammonia <=> Anthranilate + Pyruvate + H2O (R00985, EC 4.1.3.27). Catalysed by anthranilate synthase component I: Thimo_3650; anthranilate synthase component II: Thimo_1175. Alternatively: Chorismate + L-Glutamine <=> Anthranilate + Pyruvate + L-Glutamate (R00986, EC 4.1.3.27). Catalysed by anthranilate synthase component I: Thimo_3650; anthranilate synthase component II: Thimo_1175.
2. Anthranilate => N-(5-Phospho-D-ribosyl)anthranilate. N-(5-Phospho-D-ribosyl)anthranilate + Diphosphate <=> Anthranilate + 5-Phospho-alpha-D-ribose 1-diphosphate (R01073, EC 2.4.2.18). Catalysed by anthranilate phosphoribosyltransferase: Thimo_1176.
3. N-(5-Phospho-D-ribosyl)anthranilate <=> 1-(2-Carboxyphenylamino)-1-deoxy-D-ribulose 5-phosphate (R03509, EC 5.3.1.24). Catalysed by phosphoribosylanthranilate isomerase: Thimo_2650.
4. 1-(2-Carboxyphenylamino)-1-deoxy-D-ribulose 5-phosphate => Indoleglycerol phosphate. 1-(2-Carboxyphenylamino)-1-deoxy-D-ribulose 5-phosphate <=> Indoleglycerol phosphate + CO2 + H2O (R03508, EC 4.1.1.48). Catalysed by indole-3-glycerol phosphate synthase: Thimo_1177.
5. Indoleglycerol phosphate => L-Tryptophan. L-Serine + Indoleglycerol phosphate <=> L-Tryptophan + D-Glyceraldehyde 3-phosphate + H2O (R02722, EC 4.2.1.20). Catalysed by tryptophan synthase alpha chain: Thimo_2648; tryptophan synthase beta chain: Thimo_2649; tryptophan synthase beta chain: Thimo_2111.

Ornithine biosynthesis, glutamate => ornithine (module M00028, complete in this genome):
1. L-Glutamate => N-Acetyl-L-glutamate. Acetyl-CoA + L-Glutamate <=> CoA + N-Acetyl-L-glutamate (R00259, EC 2.3.1.1). Catalysed by glutamate N-acetyltransferase / amino-acid N-acetyltransferase: Thimo_3666; amino-acid N-acetyltransferase: Thimo_2192.
2. N-Acetyl-L-glutamate => N-Acetyl-L-glutamate 5-phosphate. ATP + N-Acetyl-L-glutamate <=> ADP + N-Acetyl-L-glutamate 5-phosphate (R02649, EC 2.7.2.8). Catalysed by acetylglutamate kinase: Thimo_0742.
3. N-Acetyl-L-glutamate 5-phosphate => N-Acetyl-L-glutamate 5-semialdehyde. N-Acetyl-L-glutamate 5-semialdehyde + Orthophosphate + NADP+ <=> N-Acetyl-L-glutamate 5-phosphate + NADPH + H+ (R03443, EC 1.2.1.38). Catalysed by N-acetyl-gamma-glutamyl-phosphate reductase: Thimo_0075.
4. N-Acetyl-L-glutamate 5-semialdehyde => N-Acetylornithine. N-Acetylornithine + 2-Oxoglutarate <=> N-Acetyl-L-glutamate 5-semialdehyde + L-Glutamate (R02283, EC 2.6.1.11). Catalysed by acetylornithine/N-succinyldiaminopimelate aminotransferase: Thimo_3283.
5. N-Acetylornithine => L-Ornithine. N-Acetylornithine + H2O <=> Acetate + L-Ornithine (R00669, EC 3.5.1.16). Catalysed by acetylornithine deacetylase: Thimo_2795. Alternatively: N-Acetylornithine + L-Glutamate <=> L-Ornithine + N-Acetyl-L-glutamate (R02282, EC 2.3.1.35). Catalysed by glutamate N-acetyltransferase / amino-acid N-acetyltransferase: Thimo_3666.

Glycolysis, core module involving three-carbon compounds (module M00002, complete in this genome):
1. Glycerone phosphate <=> D-Glyceraldehyde 3-phosphate. D-Glyceraldehyde 3-phosphate <=> Glycerone phosphate (R01015, EC 5.3.1.1). Catalysed by triosephosphate isomerase (TIM): Thimo_0582.
2. D-Glyceraldehyde 3-phosphate <=> 3-Phospho-D-glyceroyl phosphate. D-Glyceraldehyde 3-phosphate + Orthophosphate + NAD+ <=> 3-Phospho-D-glyceroyl phosphate + NADH + H+ (R01061, EC 1.2.1.12). Catalysed by glyceraldehyde 3-phosphate dehydrogenase (phosphorylating): Thimo_2175.
3. 3-Phospho-D-glyceroyl phosphate <=> 3-Phospho-D-glycerate. ATP + 3-Phospho-D-glycerate <=> ADP + 3-Phospho-D-glyceroyl phosphate (R01512, EC 2.7.2.3). Catalysed by phosphoglycerate kinase: Thimo_2174.
4. 3-Phospho-D-glycerate <=> 2-Phospho-D-glycerate. 2-Phospho-D-glycerate <=> 3-Phospho-D-glycerate (R01518, EC 5.4.2.11, 5.4.2.12). Catalysed by 2,3-bisphosphoglycerate-dependent phosphoglycerate mutase: Thimo_1389; 2,3-bisphosphoglycerate-independent phosphoglycerate mutase: Thimo_3374; 2,3-bisphosphoglycerate-dependent phosphoglycerate mutase: Thimo_3160.
5. 2-Phospho-D-glycerate <=> Phosphoenolpyruvate. 2-Phospho-D-glycerate <=> Phosphoenolpyruvate + H2O (R00658, EC 4.2.1.11). Catalysed by enolase 1/2/3: Thimo_1323.
6. Phosphoenolpyruvate => Pyruvate. ATP + Pyruvate <=> ADP + Phosphoenolpyruvate (R00200, EC 2.7.1.40). Catalysed by pyruvate kinase: Thimo_2173, Thimo_2891.

Pentose phosphate pathway, non-oxidative phase, fructose-6P => ribose-5P (module M00007, complete in this genome):
1. D-Fructose 6-phosphate + D-Glyceraldehyde 3-phosphate <=> D-Erythrose 4-phosphate + D-Xylulose 5-phosphate (R01067, EC 2.2.1.1). Catalysed by transketolase: Thimo_0768, Thimo_0769, Thimo_1547, Thimo_2176.
2. D-Erythrose 4-phosphate + D-Fructose 6-phosphate <=> Sedoheptulose 7-phosphate + D-Glyceraldehyde 3-phosphate. Sedoheptulose 7-phosphate + D-Glyceraldehyde 3-phosphate <=> D-Erythrose 4-phosphate + D-Fructose 6-phosphate (R08575, EC 2.2.1.2). Catalysed by transaldolase: Thimo_1628.
3. Sedoheptulose 7-phosphate + D-Glyceraldehyde 3-phosphate <=> D-Ribose 5-phosphate + D-Xylulose 5-phosphate (R01641, EC 2.2.1.1). Catalysed by transketolase: Thimo_0768, Thimo_0769, Thimo_1547, Thimo_2176.
4. D-Xylulose 5-phosphate <=> D-Ribulose 5-phosphate. D-Ribulose 5-phosphate <=> D-Xylulose 5-phosphate (R01529, EC 5.1.3.1). Catalysed by ribulose-phosphate 3-epimerase: Thimo_3652.
5. D-Ribulose 5-phosphate <=> D-Ribose 5-phosphate. D-Ribose 5-phosphate <=> D-Ribulose 5-phosphate (R01056, EC 5.3.1.6). Catalysed by ribose 5-phosphate isomerase A: Thimo_1187.

Isoleucine biosynthesis, pyruvate => 2-oxobutanoate (module M00535, complete in this genome):
1. Pyruvate => (R)-2-Methylmalate. Acetyl-CoA + Pyruvate + H2O <=> (R)-2-Methylmalate + CoA (R07399, EC 2.3.3.21). Catalysed by (R)-citramalate synthase: Thimo_1297.
2. (R)-2-Methylmalate => 2-Methylmaleate. (R)-2-Methylmalate <=> 2-Methylmaleate + H2O (R03896, EC 4.2.1.35). Catalysed by 3-isopropylmalate/(R)-2-methylmalate dehydratase large subunit: Thimo_2656; 3-isopropylmalate/(R)-2-methylmalate dehydratase small subunit: Thimo_2655.
3. 2-Methylmaleate => D-erythro-3-Methylmalate. 2-Methylmaleate + H2O <=> D-erythro-3-Methylmalate (R03898, EC 4.2.1.35). Catalysed by 3-isopropylmalate/(R)-2-methylmalate dehydratase large subunit: Thimo_2656; 3-isopropylmalate/(R)-2-methylmalate dehydratase small subunit: Thimo_2655.
4. D-erythro-3-Methylmalate => 2-Oxobutanoate. 2-Oxobutanoate + CO2 + NADH + H+ <=> D-erythro-3-Methylmalate + NAD+ (R00994, EC 1.1.1.85). Catalysed by 3-isopropylmalate dehydrogenase: Thimo_2654.

Serine biosynthesis, glycerate-3P => serine (module M00020, complete in this genome):
1. 3-Phospho-D-glycerate <=> 3-Phosphonooxypyruvate. 3-Phospho-D-glycerate + NAD+ <=> 3-Phosphonooxypyruvate + NADH + H+ (R01513, EC 1.1.1.95). Catalysed by D-3-phosphoglycerate dehydrogenase / 2-oxoglutarate reductase: Thimo_1301.
2. 3-Phosphonooxypyruvate <=> O-Phospho-L-serine. O-Phospho-L-serine + 2-Oxoglutarate <=> 3-Phosphonooxypyruvate + L-Glutamate (R04173, EC 2.6.1.52). Catalysed by phosphoserine aminotransferase: Thimo_1300.
3. O-Phospho-L-serine => L-Serine. O-Phospho-L-serine + H2O <=> L-Serine + Orthophosphate (R00582, EC 3.1.3.3). Catalysed by phosphoserine phosphatase: Thimo_3639.

Citrate cycle, first carbon oxidation, oxaloacetate => 2-oxoglutarate (module M00010, complete in this genome):
1. Oxaloacetate + Acetyl-CoA => Citrate. Citrate + CoA <=> Acetyl-CoA + H2O + Oxaloacetate (R00351, EC 2.3.3.1, 2.3.3.5). Catalysed by citrate synthase: Thimo_0081; 2-methylcitrate synthase: Thimo_2678.
2. Citrate => Isocitrate. Citrate <=> cis-Aconitate + H2O (R01325, EC 4.2.1.3). Catalysed by aconitate hydratase: Thimo_0243, Thimo_1469. Then: Isocitrate <=> cis-Aconitate + H2O (R01900, EC 4.2.1.3). Catalysed by aconitate hydratase: Thimo_0243, Thimo_1469. Alternatively: Citrate <=> Isocitrate (R01324, EC 4.2.1.3). Catalysed by aconitate hydratase: Thimo_0243, Thimo_1469.
3. Isocitrate => 2-Oxoglutarate. Isocitrate + NADP+ <=> Oxalosuccinate + NADPH + H+ (R01899, EC 1.1.1.42). Catalysed by isocitrate dehydrogenase: Thimo_0244. Then: Oxalosuccinate <=> 2-Oxoglutarate + CO2 (R00268, EC 1.1.1.42). Catalysed by isocitrate dehydrogenase: Thimo_0244. Alternatively: Isocitrate + NADP+ <=> 2-Oxoglutarate + CO2 + NADPH + H+ (R00267, EC 1.1.1.42). Catalysed by isocitrate dehydrogenase: Thimo_0244.

Proline biosynthesis, glutamate => proline (module M00015, complete in this genome):
1. L-Glutamate => L-Glutamyl 5-phosphate. ATP + L-Glutamate <=> ADP + L-Glutamyl 5-phosphate (R00239, EC 2.7.2.11). Catalysed by glutamate 5-kinase: Thimo_1317.
2. L-Glutamyl 5-phosphate => L-Glutamate 5-semialdehyde. L-Glutamate 5-semialdehyde + Orthophosphate + NADP+ <=> L-Glutamyl 5-phosphate + NADPH + H+ (R03313, EC 1.2.1.41). Catalysed by glutamate-5-semialdehyde dehydrogenase: Thimo_1081.
3. L-Glutamate 5-semialdehyde => (S)-1-Pyrroline-5-carboxylate. L-Glutamate 5-semialdehyde <=> (S)-1-Pyrroline-5-carboxylate + H2O (R03314). Non-enzymatic.
4. (S)-1-Pyrroline-5-carboxylate => L-Proline. L-Proline + NADP+ <=> (S)-1-Pyrroline-5-carboxylate + NADPH + H+ (R01251, EC 1.5.1.2). Catalysed by pyrroline-5-carboxylate reductase: Thimo_0749.

Arginine biosynthesis, ornithine => arginine (module M00844, complete in this genome):
1. Carbamoyl phosphate + L-Ornithine => L-Citrulline. Carbamoyl phosphate + L-Ornithine <=> Orthophosphate + L-Citrulline (R01398, EC 2.1.3.3). Catalysed by ornithine carbamoyltransferase: Thimo_3284.
2. L-Citrulline + L-Aspartate => N-(L-Arginino)succinate. ATP + L-Citrulline + L-Aspartate <=> AMP + Diphosphate + N-(L-Arginino)succinate (R01954, EC 6.3.4.5). Catalysed by argininosuccinate synthase: Thimo_1695.
3. N-(L-Arginino)succinate => L-Arginine + Fumarate. N-(L-Arginino)succinate <=> Fumarate + L-Arginine (R01086, EC 4.3.2.1). Catalysed by argininosuccinate lyase: Thimo_1071.

Cysteine biosynthesis, serine => cysteine (module M00021, complete in this genome):
1. L-Serine => O-Acetyl-L-serine. L-Serine + Acetyl-CoA <=> O-Acetyl-L-serine + CoA (R00586, EC 2.3.1.30). Catalysed by serine O-acetyltransferase: Thimo_1066.
2. O-Acetyl-L-serine + Hydrogen sulfide => L-Cysteine. O-Acetyl-L-serine + Hydrogen sulfide <=> L-Cysteine + Acetate (R00897, EC 2.5.1.47). Catalysed by cysteine synthase: Thimo_0923.

Methionine biosynthesis, aspartate => homoserine => methionine (module M00017, partly present):
1. L-Aspartate => 4-Phospho-L-aspartate. Reaction R00480 (Thimo_2427), as in step 1 of module M00016.
2. 4-Phospho-L-aspartate => L-Aspartate 4-semialdehyde. Reaction R02291 (Thimo_2653), as in step 2 of module M00016.
3. L-Aspartate 4-semialdehyde => L-Homoserine. L-Homoserine + NAD+ <=> L-Aspartate 4-semialdehyde + NADH + H+ (R01773, EC 1.1.1.3). Catalysed by homoserine dehydrogenase: Thimo_1097. Alternatively: L-Homoserine + NADP+ <=> L-Aspartate 4-semialdehyde + NADPH + H+ (R01775, EC 1.1.1.3). Catalysed by homoserine dehydrogenase: Thimo_1097.
4. L-Homoserine => O-Succinyl-L-homoserine. Succinyl-CoA + L-Homoserine <=> CoA + O-Succinyl-L-homoserine (R01777, EC 2.3.1.46). Catalysed by homoserine O-succinyltransferase/O-acetyltransferase: Thimo_1578.
5. O-Succinyl-L-homoserine => L-Cystathionine. Reaction R03260. No gene is listed for this step.
6. From the product of step 3: L-Homoserine => O-Phospho-L-homoserine. Reaction R01771. No gene is listed for this step.
7. O-Phospho-L-homoserine => L-Cystathionine. Reaction R13363. No gene is listed for this step.
8. L-Cystathionine => L-Homocysteine. Reaction R01286. No gene is listed for this step.
9. L-Homocysteine => L-Methionine. 5-Methyltetrahydrofolate + L-Homocysteine <=> Tetrahydrofolate + L-Methionine (R00946, EC 2.1.1.13). Catalysed by 5-methyltetrahydrofolate--homocysteine methyltransferase: Thimo_0495. Alternatively: 5-Methyltetrahydropteroyltri-L-glutamate + L-Homocysteine <=> Tetrahydropteroyltri-L-glutamate + L-Methionine (R04405, EC 2.1.1.14). Catalysed by 5-methyltetrahydropteroyltriglutamate--homocysteine methyltransferase: Thimo_1455.

Tyrosine biosynthesis, chorismate => HPP => tyrosine (module M00025, partly present):
1. Chorismate <=> Prephenate (R01715, EC 5.4.99.5). Catalysed by chorismate mutase / prephenate dehydratase: Thimo_1302.
2. Prephenate => 3-(4-Hydroxyphenyl)pyruvate. Prephenate + NAD+ <=> 3-(4-Hydroxyphenyl)pyruvate + CO2 + NADH + H+ (R01728, EC 1.3.1.12). Catalysed by prephenate dehydrogenase: Thimo_1304.
3. 3-(4-Hydroxyphenyl)pyruvate => L-Tyrosine. L-Tyrosine + 2-Oxoglutarate <=> 3-(4-Hydroxyphenyl)pyruvate + L-Glutamate (R00734, EC 2.6.1.1, 2.6.1.9). Catalysed by aspartate aminotransferase: Thimo_1818; histidinol-phosphate aminotransferase: Thimo_1303, Thimo_2747.

Formaldehyde assimilation, ribulose monophosphate pathway (module M00345, partly present):
1. D-Ribulose 5-phosphate + Formaldehyde <=> D-arabino-Hex-3-ulose 6-phosphate. Reaction R05338. No gene is listed for this step.
2. D-arabino-Hex-3-ulose 6-phosphate <=> D-Fructose 6-phosphate. Reaction R05339. No gene is listed for this step.
3. D-Fructose 6-phosphate <=> D-Fructose 1,6-bisphosphate. ATP + D-Fructose 6-phosphate <=> ADP + D-Fructose 1,6-bisphosphate (R00756, EC 2.7.1.11). Catalysed by ATP-dependent phosphofructokinase / diphosphate-dependent phosphofructokinase: Thimo_1198.
4. D-Fructose 1,6-bisphosphate <=> D-Glyceraldehyde 3-phosphate. D-Fructose 1,6-bisphosphate <=> Glycerone phosphate + D-Glyceraldehyde 3-phosphate (R01068, EC 4.1.2.13). Catalysed by fructose-bisphosphate aldolase, class II: Thimo_0389, Thimo_2172; fructose-bisphosphate aldolase, class I: Thimo_3191.

Further reactions:
* N-Acetyl-L-citrulline => L-Citrulline. N-Acetyl-L-citrulline + H2O <=> Acetate + L-Citrulline (R09107, EC 3.5.1.16). Catalysed by acetylornithine deacetylase: Thimo_2795.
* L-Threonine => 2-Oxobutanoate. L-Threonine <=> 2-Oxobutanoate + Ammonia (R00996, EC 4.3.1.19). Catalysed by threonine dehydratase: Thimo_1188.
* L-Methionine => S-Adenosyl-L-methionine. Orthophosphate + Diphosphate + S-Adenosyl-L-methionine <=> ATP + L-Methionine + H2O (R00177, EC 2.5.1.6). Catalysed by S-adenosylmethionine synthetase: Thimo_2178.
* S-Adenosyl-L-homocysteine => S-Ribosyl-L-homocysteine. S-Adenosyl-L-homocysteine + H2O <=> S-Ribosyl-L-homocysteine + Adenine (R00194, EC 3.2.2.9). Catalysed by adenosylhomocysteine nucleosidase: Thimo_3445.
* O-Phospho-L-homoserine => L-Threonine. O-Phospho-L-homoserine + H2O <=> L-Threonine + Orthophosphate (R01466, EC 4.2.3.1). Catalysed by threonine synthase: Thimo_1296.
* Prephenate => Phenylpyruvate. Prephenate <=> Phenylpyruvate + H2O + CO2 (R01373, EC 4.2.1.51). Catalysed by chorismate mutase / prephenate dehydratase: Thimo_1302.
* Phenylpyruvate => L-Phenylalanine. L-Phenylalanine + 2-Oxoglutarate <=> Phenylpyruvate + L-Glutamate (R00694, EC 2.6.1.1, 2.6.1.9). Catalysed by aspartate aminotransferase: Thimo_1818; histidinol-phosphate aminotransferase: Thimo_1303, Thimo_2747.
* L-Arogenate => L-Phenylalanine. L-Arogenate <=> L-Phenylalanine + H2O + CO2 (R00691, EC 4.2.1.51). Catalysed by chorismate mutase / prephenate dehydratase: Thimo_1302.
* D-Ribose 5-phosphate => 5-Phospho-alpha-D-ribose 1-diphosphate. ATP + D-Ribose 5-phosphate <=> AMP + 5-Phospho-alpha-D-ribose 1-diphosphate (R01049, EC 2.7.6.1). Catalysed by ribose-phosphate pyrophosphokinase: Thimo_3135, Thimo_3608.
* L-Aspartate 4-semialdehyde => L-2,4-Diaminobutanoate. L-Glutamate + L-Aspartate 4-semialdehyde <=> 2-Oxoglutarate + L-2,4-Diaminobutanoate (R06977, EC 2.6.1.76). Catalysed by diaminobutyrate-2-oxoglutarate transaminase: Thimo_3714.
* Pyruvate => Oxaloacetate. ATP + Pyruvate + HCO3- <=> ADP + Orthophosphate + Oxaloacetate (R00344, EC 6.4.1.1). Catalysed by pyruvate carboxylase subunit A: Thimo_1967; pyruvate carboxylase subunit B: Thimo_1968.
* 3-Methyl-2-oxobutanoic acid => alpha-Isopropylmalate. alpha-Isopropylmalate + CoA <=> Acetyl-CoA + 3-Methyl-2-oxobutanoic acid + H2O (R01213, EC 2.3.3.13). Catalysed by 2-isopropylmalate synthase: Thimo_0710, Thimo_3363.
* alpha-Isopropylmalate => (2R,3S)-3-Isopropylmalate. (2R,3S)-3-Isopropylmalate <=> alpha-Isopropylmalate (R10170, EC 4.2.1.33). Catalysed by 3-isopropylmalate/(R)-2-methylmalate dehydratase large subunit: Thimo_2656; 3-isopropylmalate/(R)-2-methylmalate dehydratase small subunit: Thimo_2655.
* (2R,3S)-3-Isopropylmalate => 4-Methyl-2-oxopentanoate. (2R,3S)-3-Isopropylmalate + NAD+ <=> 4-Methyl-2-oxopentanoate + CO2 + NADH + H+ (R10052, EC 1.1.1.85). Catalysed by 3-isopropylmalate dehydrogenase: Thimo_2654.
* L-Aspartate <=> Oxaloacetate. L-Aspartate + 2-Oxoglutarate <=> Oxaloacetate + L-Glutamate (R00355, EC 2.6.1.1). Catalysed by aspartate aminotransferase: Thimo_1818.
* L-Aspartate => L-Asparagine. ATP + L-Aspartate + L-Glutamine + H2O <=> AMP + Diphosphate + L-Asparagine + L-Glutamate (R00578, EC 6.3.5.4). Catalysed by asparagine synthase (glutamine-hydrolysing): Thimo_0992, Thimo_1801, Thimo_3334, Thimo_3589.
* L-Glutamate => L-Glutamine. ATP + L-Glutamate + Ammonia <=> ADP + Orthophosphate + L-Glutamine (R00253, EC 6.3.1.2). Catalysed by glutamine synthetase: Thimo_3682.
* L-Glutamine => L-Glutamate. 2 L-Glutamate + NADP+ <=> L-Glutamine + 2-Oxoglutarate + NADPH + H+ (R00114, EC 1.4.1.13). Catalysed by glutamate synthase (NADPH) small chain: Thimo_0091, Thimo_1397.
* Glycine <=> L-Serine. 5,10-Methylenetetrahydrofolate + Glycine + H2O <=> Tetrahydrofolate + L-Serine (R00945, EC 2.1.2.1). Catalysed by glycine hydroxymethyltransferase: Thimo_0342.
* L-Serine => Pyruvate. L-Serine <=> Pyruvate + Ammonia (R00220, EC 4.3.1.19). Catalysed by threonine dehydratase: Thimo_1188.
* (S)-1-Pyrroline-5-carboxylate => L-Proline. L-Proline + NAD+ <=> (S)-1-Pyrroline-5-carboxylate + NADH + H+ (R01248, EC 1.5.1.2). Catalysed by pyrroline-5-carboxylate reductase: Thimo_0749.
* O-Phospho-L-serine => L-Cysteine. O-Phospho-L-serine + Hydrogen sulfide <=> L-Cysteine + Orthophosphate (R07274, EC 2.5.1.47). Catalysed by cysteine synthase: Thimo_0923.
* O-Acetyl-L-serine => S-Sulfo-L-cysteine. O-Acetyl-L-serine + Thiosulfate <=> S-Sulfo-L-cysteine + Acetate (R03132, EC 2.5.1.144). Catalysed by S-sulfo-L-cysteine synthase (O-acetyl-L-serine-dependent): Thimo_1615.
* L-Histidinol => L-Histidine. L-Histidinol + 2 NAD+ + H2O <=> L-Histidine + 2 NADH + 2 H+ (R01158, EC 1.1.1.23). Catalysed by histidinol dehydrogenase: Thimo_2748.
* L-Leucine <=> 4-Methyl-2-oxopentanoate. L-Leucine + 2-Oxoglutarate <=> 4-Methyl-2-oxopentanoate + L-Glutamate (R01090, EC 2.6.1.42). Catalysed by branched-chain amino acid aminotransferase: Thimo_1703.

Modules complete in this genome:
* Valine/isoleucine biosynthesis, pyruvate => valine / 2-oxobutanoate => isoleucine (M00019)
* Serine biosynthesis, glycerate-3P => serine (M00020)
* Cysteine biosynthesis, serine => cysteine (M00021)
* Shikimate pathway, phosphoenolpyruvate + erythrose-4P => chorismate (M00022)
* Tryptophan biosynthesis, chorismate => tryptophan (M00023)
* Histidine biosynthesis, PRPP => histidine (M00026)
* Ornithine biosynthesis, glutamate => ornithine (M00028)
* Citrate cycle, first carbon oxidation, oxaloacetate => 2-oxoglutarate (M00010)
* Glycolysis, core module involving three-carbon compounds (M00002)
* PRPP biosynthesis, ribose-5P => PRPP (M00005)
* Pentose phosphate pathway, non-oxidative phase, fructose-6P => ribose-5P (M00007)
* Proline biosynthesis, glutamate => proline (M00015)
* Lysine biosynthesis, succinyl-DAP pathway, aspartate => lysine (M00016)
* Isoleucine biosynthesis, pyruvate => 2-oxobutanoate (M00535)
* Isoleucine biosynthesis, threonine => 2-oxobutanoate => isoleucine (M00570)
* Leucine biosynthesis, 2-oxoisovalerate => 2-oxoisocaproate (M00432)
* Arginine biosynthesis, ornithine => arginine (M00844)
